One subsystem of 1260.177 (emmamglass/Bacterial_Pathogens_GENRE_Database), a genome-scale metabolic model of Finegoldia magna: 4 reactions and 4 genes.
The model file names no subsystems; reactions are grouped by the subsystem or pathway that their identifiers have in BiGG, VMH, KEGG or MetaCyc, so a group may be only a fragment of its pathway.
The model names genes by KEGG entries, such as pcm:AY601_2531. These are probably homologs, not this organism's own genes.

1. Acetyl-CoA:aralkylamine N-acetyltransferase, EC 2.3.1.87
   Serotonin + Acetyl-CoA → N-Acetylserotonin + CoA + H+  (cytosol)
   Genes: pcm:AY601_2531

2. Indole Acetamide Hydrolase, EC 3.5.1.4
   Indole-3-acetamide + H2O → Indoleacetate + NH3  (cytosol)
   Genes: vei:Veis_0353 or lagg:B0E33_10030

3. Indole-3-acetaldehyde:NAD+ oxidoreductase, EC 1.2.1.3
   Indoleacetaldehyde + H2O + NAD ⇌ NADH + 2 H+ + Indoleacetate  (cytosol)
   Genes: fma:FMG_1327

4. 5-Hydroxyindoleacetaldehyde:NAD+ oxidoreductase, EC 1.2.1.3
   5-Hydroxyindoleacetaldehyde + H2O + NAD ⇌ 5-Hydroxyindoleacetate + NADH + 2 H+  (cytosol)
   Genes: fma:FMG_1327

Genes: pcm:AY601_2531, vei:Veis_0353, lagg:B0E33_10030, fma:FMG_1327

Subsystem: Tryptophan metabolism